L-tryptophan degradation VIII (to tryptophol) in an organism or community that the file does not name
Subsystem of agita_genomic (mishakula-group/Dechloromonas_agitata_GSM), a genome-scale metabolic model of an organism or community that the file does not name. It holds 9 reactions and 1 gene.

- 2-Oxoglutarate-c0 + L-Aspartate-c0 ⇌ L-Glutamate-c0 + Oxaloacetate-c0 in the cytosol. L-Aspartate:2-oxoglutarate aminotransferase (EC 2.6.1.1, 2.6.1.57, 2.6.1.27), encoded by NZ_KI912532_1_2686672_2685488.
- 2-Oxoglutarate-c0 + L-Tryptophan-c0 ⇌ L-Glutamate-c0 + Indolepyruvate-c0 in the cytosol. L-Tryptophan:2-oxoglutarate aminotransferase (EC 2.6.1.1, 2.6.1.57, 2.6.1.27), encoded by NZ_KI912532_1_2686672_2685488.
- 2-Oxoglutarate-c0 + L-Phenylalanine-c0 ⇌ L-Glutamate-c0 + Phenylpyruvate-c0 in the cytosol. L-Phenylalanine:2-oxoglutarate aminotransferase (EC 2.6.1.57), encoded by NZ_KI912532_1_2686672_2685488.
- 2-Oxoglutarate-c0 + L-Tyrosine-c0 ⇌ L-Glutamate-c0 + p-hydroxyphenylpyruvate-c0 in the cytosol. L-tyrosine:2-oxoglutarate aminotransferase (EC 2.6.1.57), encoded by NZ_KI912532_1_2686672_2685488.
- 2-Oxoglutarate-c0 + L-Cysteine-c0 ⇌ L-Glutamate-c0 + Mercaptopyruvate-c0 in the cytosol. L-Cysteine:2-oxoglutarate aminotransferase (EC 2.6.1.1, 2.6.1.57, 2.6.1.27), encoded by NZ_KI912532_1_2686672_2685488.
- 2-Oxoglutarate-c0 + L-Cysteate-c0 ⇌ L-Glutamate-c0 + 3-Sulfopyruvate-c0 in the cytosol. L-cysteate:2-oxoglutarate aminotransferase (EC 2.6.1.1, 2.6.1.57, 2.6.1.27), encoded by NZ_KI912532_1_2686672_2685488.
- 2-Oxoglutarate-c0 + 3-Sulfinoalanine-c0 ⇌ L-Glutamate-c0 + 3-Sulfinopyruvate in the cytosol. 3-Sulfino-L-alanine:2-oxoglutarate aminotransferase (EC 2.6.1.1, 2.6.1.57, 2.6.1.27), encoded by NZ_KI912532_1_2686672_2685488.
- 2-Oxoglutarate-c0 + 5-Hydroxy-L-tryptophan ⇌ L-Glutamate-c0 + 5-Hydroxyindolepyruvate in the cytosol. 5-Hydroxy-L-tryptophan:2-oxoglutarate aminotransferase (EC 2.6.1.1, 2.6.1.57, 2.6.1.27), encoded by NZ_KI912532_1_2686672_2685488.
- 2-Oxoglutarate-c0 + L-erythro-4-Hydroxyglutamate-c0 ⇌ L-Glutamate-c0 + (2R)-2-hydroxy-4-oxopentanedioate in the cytosol. L-erythro-4-Hydroxyglutamate:2-oxoglutarate aminotransferase (EC 2.6.1.1, 2.6.1.57, 2.6.1.27), encoded by NZ_KI912532_1_2686672_2685488.